KBase model GCF_002211785.1: genome-scale metabolic model of Francisella halioticida

The model has 976 reactions, 975 metabolites and 593 genes. Metabolites by compartment: cytosol 930, extracellular space 45.
The model file names no subsystems; reactions are grouped by the subsystem or pathway that their identifiers have in BiGG, VMH, KEGG or MetaCyc, so a group may be only a fragment of its pathway.

Subsystems (reactions, genes):
- Reactions with no subsystem: 199, 177
- Glycerophospholipid metabolism: 90, 12
- Exchange and demand reactions: 48, 0
- Purine metabolism: 43, 27
- Pyrimidine metabolism: 37, 29
- Fatty acid biosynthesis: 29, 10
- Transport: 26, 34
- Arginine and proline metabolism: 21, 17
- Porphyrin and chlorophyll metabolism: 21, 11
- Glycine, serine and threonine metabolism: 20, 25
- Glycolysis / Gluconeogenesis: 18, 21
- Phenylalanine, tyrosine and tryptophan biosynthesis: 18, 16
- Lipopolysaccharide biosynthesis: 18, 14
- Fatty acid elongation: 17, 2
- Folate biosynthesis: 15, 11
- Ubiquinone and other terpenoid-quinone biosynthesis: 15, 11
- Alanine, aspartate and glutamate metabolism: 13, 16
- Terpenoid backbone biosynthesis: 12, 8
- Cysteine and methionine metabolism: 12, 8
- Amino sugar and nucleotide sugar metabolism: 12, 12
- Pentose phosphate pathway: 12, 10
- Citrate cycle (TCA cycle): 11, 10
- Pantothenate and CoA biosynthesis: 11, 8
- Histidine metabolism: 11, 13
- Nicotinate and nicotinamide metabolism: 11, 10
- Lipopolysaccharide Biosynthesis / Recycling: 10, 0
- Riboflavin metabolism: 9, 5
- Transport, Inner Membrane: 9, 7
- Oxidative Phosphorylation: 8, 14
- Valine, leucine and isoleucine biosynthesis: 8, 6
- Pyruvate metabolism: 8, 12
- Vitamin B6 metabolism: 7, 7
- Thiamine metabolism: 7, 4
- Valine, leucine and isoleucine degradation: 7, 3
- Starch and sucrose metabolism: 6, 4
- Inorganic Ion Transport and Metabolism: 6, 6
- One carbon pool by folate: 6, 3
- Lysine biosynthesis: 6, 5
- Glyoxylate and dicarboxylate metabolism: 6, 10
- Propanoate metabolism: 6, 3
- Glutathione metabolism: 5, 9
- Cofactor and Prosthetic Group Biosynthesis: 5, 8
- Peptidoglycan biosynthesis: 5, 2
- Streptomycin biosynthesis: 5, 4
- Pentose and glucuronate interconversions: 5, 4
- beta-Alanine metabolism: 5, 6
- Lysine degradation: 4, 3
- Phenylalanine metabolism: 4, 4
- Transport, extracellular: 4, 3
- Fatty Acid Degradation: 3, 2
- Nitrogen metabolism: 3, 3
- Galactose metabolism: 3, 5
- Fructose and mannose metabolism: 3, 6
- D-Glutamine and D-glutamate metabolism: 3, 3
- Biotin metabolism: 3, 3
- Taurine and hypotaurine metabolism: 2, 2
- Transport, Vacuolar: 2, 1
- Inositol phosphate metabolism: 2, 1
- Methane metabolism: 2, 2
- Transport, Outer Membrane Porin: 2, 4
- Carbon fixation in photosynthetic organisms: 2, 2
- Aminobenzoate degradation: 2, 3
- superpathway of chorismate metabolism: 2, 1
- Citric Acid Cycle: 2, 4
- Butanoate metabolism: 2, 4
- D-Alanine metabolism: 2, 1
- aerobic respiration I (cytochrome c): 2, 5
- Glycerolipid metabolism: 2, 4
- long-chain fatty acid activation: 2, 3
- Valine, leucine, and isoleucine metabolism: 2, 1
- Lipid A-core biosynthesis (E. coli K-12): 2, 0
- Biosynthesis of siderophore group nonribosomal peptides: 1, 2
- superpathway of (Kdo)2-lipid A biosynthesis: 1, 1
- (aminomethyl)phosphonate degradation: 1, 1
- Methionine Metabolism: 1, 1
- Cysteine Metabolism: 1, 1
- Purine and Pyrimidine Biosynthesis: 1, 1
- Cyanoamino acid metabolism: 1, 1
- glycerol degradation I: 1, 1
- Teichoic acid biosynthesis: 1, 1
- superpathway of phospholipid biosynthesis I (bacteria): 1, 2
- Ascorbate and aldarate metabolism: 1, 1
- 1,3-propanediol biosynthesis (engineered): 1, 1
- Lipoic acid metabolism: 1, 1
- superoxide radicals degradation: 1, 2
- Oxidoreduction of electron transfer metabolites: 1, 14
- rubber biosynthesis: 1, 1
- ATP biosynthesis: 1, 6
- ophiobolin F biosynthesis: 1, 1
- Synthesis and degradation of ketone bodies: 1, 1
- Quinone Biosynthesis: 1, 1
- Carbon fixation pathways in prokaryotes: 1, 4
- superpathway of cytosolic glycolysis (plants), pyruvate dehydrogenase and TCA cycle: 1, 2
- Channel-type facilitator: 1, 2
- Styrene degradation: 1, 1
- Nucleotide Metabolism: 1, 1
- superpathway of histidine, purine, and pyrimidine biosynthesis: 1, 1
- Tryptophan metabolism: 1, 1
- Fatty acid activation: 1, 3
- Alternate Carbon Metabolism: 1, 1
- Lipids: 1, 0
- Threonine and Lysine Metabolism: 1, 0
- L-lysine biosynthesis I: 1, 0
- Toluene degradation: 1, 0
- Fatty acid synthesis: 1, 0
- L-leucine degradation I: 1, 0

Biomass reaction GramNegativeBiomass auto biomass: 35.5403 H2O + 40.1102 ATP + 0.00309647 NAD + 0.00309647 NADP + 0.00309647 CoA + 0.00309647 FAD + 0.00309647 Pyridoxal phosphate + 0.00309647 S-Adenosyl-L-methionine + 0.219088 L-Glutamate + 0.00309647 Heme + 0.00309647 Mn2+ + 0.50987 Glycine + 0.00309647 Zn2+ + 0.427934 L-Alanine + 0.135407 GTP + 0.285438 L-Lysine + 0.200831 L-Aspartate + 0.00309647 GSH + 0.00309647 Sulfate + 0.246697 L-Arginine + 0.0841036 CTP + 0.219088 L-Glutamine + 0.179456 L-Serine + 0.00309647 TPP + 0.00309647 Cu2+ + 0.127801 L-Methionine + 0.0908319 UTP + 0.00309647 Ca2+ + 0.0472019 L-Tryptophan + 0.154519 L-Phenylalanine + 0.120677 L-Tyrosine + 0.0761465 L-Cysteine + 0.00309647 Tetrahydrofolate + 0.00309647 Cl- + 0.375389 L-Leucine + 0.0220487 dATP + 0.00309647 Putrescine + 0.0792636 L-Histidine + 0.184355 L-Proline + 0.200831 L-Asparagine + 0.00309647 Co2+ + 0.352233 L-Valine + 0.211073 L-Threonine + 0.00309647 Calomide + 0.00309647 10-Formyltetrahydrofolate + 0.00309647 K+ + 0.00309647 Riboflavin + 0.00999884 dGTP + 0.00309647 Mg + 0.00309647 Spermidine + 0.241799 L-Isoleucine + 0.00309647 5-Methyltetrahydrofolate + 0.00999884 dCTP + 0.0220487 TTP + 0.00309647 Siroheme + 0.0250106 Bactoprenyl diphosphate + 0.00309647 Fe2+ + 0.00309647 fe3 + 0.00309647 ACP + 0.00309647 2-Demethylmenaquinone 8 + 0.0250106 core oligosaccharide lipid A + 0.00309647 Menaquinone 8 + 0.010648 phosphatidylethanolamine dioctadecanoyl + 0.010648 Phosphatidylglycerol dioctadecanoyl + 0.00309647 Ubiquinone-8 + 0.0250106 Peptidoglycan polymer (n subunits) + 0.010648 Diisoheptadecanoylphosphatidylethanolamine + 0.010648 Dianteisoheptadecanoylphosphatidylethanolamine + 0.010648 Diisoheptadecanoylphosphatidylglycerol + 0.010648 Dianteisoheptadecanoylphosphatidylglycerol + 0.010648 Stearoylcardiolipin (B. subtilis) + 0.010648 Isoheptadecanoylcardiolipin (B. subtilis) + 0.010648 Anteisoheptadecanoylcardiolipin (B. subtilis) + Protein biosynthesis + DNA replication + RNA transcription => 40 ADP + 39.9969 Phosphate + 0.484613 PPi + 40 H+ + 0.00309647 Dimethylbenzimidazole + 0.00309647 Cobinamide + Biomass + 0.00309647 apo-ACP + 0.0250106 Peptidoglycan polymer (n-1 subunits)